Pathway: Biosynthesis of amino acids - Acinetobacter sp. LF10
KEGG pathway aclf01230
Organism: Acinetobacter sp. LF10 (Prokaryotes > Bacteria > other Gammaproteobacteria > Acinetobacter)
The steps and any description are KEGG's general ones. This genome's genes are matched to them by orthology.
Only part of this genome's gene assignments is listed here.
Class: Pathway map

## Lysine biosynthesis, succinyl-DAP pathway, aspartate => lysine (module M00016, complete in this genome)
(1) L-Aspartate => 4-Phospho-L-aspartate. Reaction R00480.
(2) 4-Phospho-L-aspartate => L-Aspartate 4-semialdehyde. L-Aspartate 4-semialdehyde + Orthophosphate + NADP+ <=> 4-Phospho-L-aspartate + NADPH + H+ (R02291, EC 1.2.1.11). Catalysed by aspartate-semialdehyde dehydrogenase: asd (ACN19N_13480).
(3) L-Aspartate 4-semialdehyde => (2S,4S)-4-Hydroxy-2,3,4,5-tetrahydrodipicolinate. Reaction R10147.
(4) (2S,4S)-4-Hydroxy-2,3,4,5-tetrahydrodipicolinate => 2,3,4,5-Tetrahydrodipicolinate. 2,3,4,5-Tetrahydrodipicolinate + NAD+ + H2O <=> (2S,4S)-4-Hydroxy-2,3,4,5-tetrahydrodipicolinate + NADH + H+ (R04198, EC 1.17.1.8). Catalysed by 4-hydroxy-tetrahydrodipicolinate reductase: dapB (ACN19N_00195). Alternatively: 2,3,4,5-Tetrahydrodipicolinate + NADP+ + H2O <=> (2S,4S)-4-Hydroxy-2,3,4,5-tetrahydrodipicolinate + NADPH + H+ (R04199, EC 1.17.1.8). Catalysed by 4-hydroxy-tetrahydrodipicolinate reductase: dapB.
(5) 2,3,4,5-Tetrahydrodipicolinate => N-Succinyl-2-L-amino-6-oxoheptanedioate. Succinyl-CoA + 2,3,4,5-Tetrahydrodipicolinate + H2O <=> CoA + N-Succinyl-2-L-amino-6-oxoheptanedioate (R04365, EC 2.3.1.117). Catalysed by 2,3,4,5-tetrahydropyridine-2,6-dicarboxylate N-succinyltransferase: dapD (ACN19N_10345).
(6) N-Succinyl-2-L-amino-6-oxoheptanedioate => N-Succinyl-LL-2,6-diaminoheptanedioate. Reaction R04475.
(7) N-Succinyl-LL-2,6-diaminoheptanedioate => LL-2,6-Diaminoheptanedioate. N-Succinyl-LL-2,6-diaminoheptanedioate + H2O <=> Succinate + LL-2,6-Diaminoheptanedioate (R02734, EC 3.5.1.18). Catalysed by succinyl-diaminopimelate desuccinylase: dapE (ACN19N_12060).
(8) LL-2,6-Diaminoheptanedioate <=> meso-2,6-Diaminoheptanedioate (R02735, EC 5.1.1.7). Catalysed by diaminopimelate epimerase: dapF (ACN19N_10705).
(9) meso-2,6-Diaminoheptanedioate => L-Lysine. Reaction R00451.

## Pentose phosphate pathway, non-oxidative phase, fructose-6P => ribose-5P (module M00007, complete in this genome)
(1) D-Fructose 6-phosphate + D-Glyceraldehyde 3-phosphate <=> D-Erythrose 4-phosphate + D-Xylulose 5-phosphate (R01067, EC 2.2.1.1). Catalysed by transketolase: tkt (ACN19N_07195).
(2) D-Erythrose 4-phosphate + D-Fructose 6-phosphate <=> Sedoheptulose 7-phosphate + D-Glyceraldehyde 3-phosphate. Sedoheptulose 7-phosphate + D-Glyceraldehyde 3-phosphate <=> D-Erythrose 4-phosphate + D-Fructose 6-phosphate (R08575, EC 2.2.1.2). Catalysed by transaldolase: tal (ACN19N_09655).
(3) Sedoheptulose 7-phosphate + D-Glyceraldehyde 3-phosphate <=> D-Ribose 5-phosphate + D-Xylulose 5-phosphate (R01641, EC 2.2.1.1). Catalysed by transketolase: tkt.
(4) D-Xylulose 5-phosphate <=> D-Ribulose 5-phosphate. Reaction R01529.
(5) D-Ribulose 5-phosphate <=> D-Ribose 5-phosphate. D-Ribose 5-phosphate <=> D-Ribulose 5-phosphate (R01056, EC 5.3.1.6). Catalysed by ribose 5-phosphate isomerase A: rpiA (ACN19N_07775).

## Isoleucine biosynthesis, threonine => 2-oxobutanoate => isoleucine (module M00570, complete in this genome)
(1) L-Threonine => 2-Oxobutanoate. L-Threonine <=> 2-Oxobutanoate + Ammonia (R00996, EC 4.3.1.19). Catalysed by threonine dehydratase: ilvA (ACN19N_07770).
(2) 2-Oxobutanoate => (S)-2-Aceto-2-hydroxybutanoate. Pyruvate + 2-Oxobutanoate <=> (S)-2-Aceto-2-hydroxybutanoate + CO2 (R08648, EC 2.2.1.6). Catalysed by acetolactate synthase I/III small subunit: ilvN (ACN19N_13330).
(3) (S)-2-Aceto-2-hydroxybutanoate <=> (R)-3-Hydroxy-3-methyl-2-oxopentanoate (R05069, EC 1.1.1.86). Catalysed by ketol-acid reductoisomerase: ilvC (ACN19N_13325).
(4) (R)-3-Hydroxy-3-methyl-2-oxopentanoate => (R)-2,3-Dihydroxy-3-methylpentanoate. (R)-2,3-Dihydroxy-3-methylpentanoate + NADP+ <=> (R)-3-Hydroxy-3-methyl-2-oxopentanoate + NADPH + H+ (R05068, EC 1.1.1.86). Catalysed by ketol-acid reductoisomerase: ilvC.
(5) (R)-2,3-Dihydroxy-3-methylpentanoate => (S)-3-Methyl-2-oxopentanoic acid. Reaction R05070.
(6) (S)-3-Methyl-2-oxopentanoic acid <=> L-Isoleucine. Reaction R02199.

## Tryptophan biosynthesis, chorismate => tryptophan (module M00023, complete in this genome)
(1) Chorismate => Anthranilate. Chorismate + Ammonia <=> Anthranilate + Pyruvate + H2O (R00985, EC 4.1.3.27). Catalysed by anthranilate synthase component I: trpE (ACN19N_14300). Alternatively: Chorismate + L-Glutamine <=> Anthranilate + Pyruvate + L-Glutamate (R00986, EC 4.1.3.27). Catalysed by anthranilate synthase component I: trpE.
(2) Anthranilate => N-(5-Phospho-D-ribosyl)anthranilate. Reaction R01073.
(3) N-(5-Phospho-D-ribosyl)anthranilate => 1-(2-Carboxyphenylamino)-1-deoxy-D-ribulose 5-phosphate. Reaction R03509.
(4) 1-(2-Carboxyphenylamino)-1-deoxy-D-ribulose 5-phosphate => Indoleglycerol phosphate. Reaction R03508.
(5) Indoleglycerol phosphate => L-Tryptophan. L-Serine + Indoleglycerol phosphate <=> L-Tryptophan + D-Glyceraldehyde 3-phosphate + H2O (R02722, EC 4.2.1.20). Catalysed by tryptophan synthase alpha chain: trpA (ACN19N_12385).

## Arginine biosynthesis, ornithine => arginine (module M00844, complete in this genome)
(1) Carbamoyl phosphate + L-Ornithine => L-Citrulline. Carbamoyl phosphate + L-Ornithine <=> Orthophosphate + L-Citrulline (R01398, EC 2.1.3.3). Catalysed by ornithine carbamoyltransferase: argF (ACN19N_08515).
(2) L-Citrulline + L-Aspartate => N-(L-Arginino)succinate. ATP + L-Citrulline + L-Aspartate <=> AMP + Diphosphate + N-(L-Arginino)succinate (R01954, EC 6.3.4.5). Catalysed by argininosuccinate synthase: argG (ACN19N_05940).
(3) N-(L-Arginino)succinate => L-Arginine + Fumarate. N-(L-Arginino)succinate <=> Fumarate + L-Arginine (R01086, EC 4.3.2.1). Catalysed by argininosuccinate lyase: argH (ACN19N_14370).

## Cysteine biosynthesis, serine => cysteine (module M00021, complete in this genome)
(1) L-Serine => O-Acetyl-L-serine. L-Serine + Acetyl-CoA <=> O-Acetyl-L-serine + CoA (R00586, EC 2.3.1.30). Catalysed by serine O-acetyltransferase: cysE (ACN19N_09300).
(2) O-Acetyl-L-serine + Hydrogen sulfide => L-Cysteine. O-Acetyl-L-serine + Hydrogen sulfide <=> L-Cysteine + Acetate (R00897, EC 2.5.1.47). Catalysed by cysteine synthase: cysK (ACN19N_14735).

## Ornithine biosynthesis, glutamate => ornithine (module M00028, partly present)
(1) L-Glutamate => N-Acetyl-L-glutamate. Acetyl-CoA + L-Glutamate <=> CoA + N-Acetyl-L-glutamate (R00259, EC 2.3.1.1). Catalysed by amino-acid N-acetyltransferase: argA (ACN19N_15390).
(2) N-Acetyl-L-glutamate => N-Acetyl-L-glutamate 5-phosphate. ATP + N-Acetyl-L-glutamate <=> ADP + N-Acetyl-L-glutamate 5-phosphate (R02649, EC 2.7.2.8). Catalysed by acetylglutamate kinase: argB (ACN19N_03930).
(3) N-Acetyl-L-glutamate 5-phosphate => N-Acetyl-L-glutamate 5-semialdehyde. N-Acetyl-L-glutamate 5-semialdehyde + Orthophosphate + NADP+ <=> N-Acetyl-L-glutamate 5-phosphate + NADPH + H+ (R03443, EC 1.2.1.38). Catalysed by N-acetyl-gamma-glutamyl-phosphate reductase: argC (ACN19N_07790).
(4) N-Acetyl-L-glutamate 5-semialdehyde => N-Acetylornithine. Reaction R02283.
(5) N-Acetylornithine => L-Ornithine. Reaction R00669 or R02282.

## Threonine biosynthesis, aspartate => homoserine => threonine (module M00018, partly present)
(1) L-Aspartate => 4-Phospho-L-aspartate. Reaction R00480.
(2) 4-Phospho-L-aspartate => L-Aspartate 4-semialdehyde. Reaction R02291 (asd), as in step 2 of module M00016.
(3) L-Aspartate 4-semialdehyde => L-Homoserine. Reaction R01773 or R01775.
(4) L-Homoserine => O-Phospho-L-homoserine. ATP + L-Homoserine <=> ADP + O-Phospho-L-homoserine (R01771, EC 2.7.1.39). Catalysed by phosphoserine / homoserine phosphotransferase: thrH (ACN19N_11855).
(5) O-Phospho-L-homoserine => L-Threonine. O-Phospho-L-homoserine + H2O <=> L-Threonine + Orthophosphate (R01466, EC 4.2.3.1). Catalysed by threonine synthase: thrC (ACN19N_14455).

## Serine biosynthesis, glycerate-3P => serine (module M00020, partly present)
(1) 3-Phospho-D-glycerate <=> 3-Phosphonooxypyruvate. Reaction R01513.
(2) 3-Phosphonooxypyruvate <=> O-Phospho-L-serine. O-Phospho-L-serine + 2-Oxoglutarate <=> 3-Phosphonooxypyruvate + L-Glutamate (R04173, EC 2.6.1.52). Catalysed by phosphoserine aminotransferase: serC (ACN19N_10635).
(3) O-Phospho-L-serine => L-Serine. O-Phospho-L-serine + H2O <=> L-Serine + Orthophosphate (R00582, EC 3.1.3.3). Catalysed by phosphoserine phosphatase: serB (ACN19N_00355); phosphoserine / homoserine phosphotransferase: thrH.

## Proline biosynthesis, glutamate => proline (module M00015, partly present)
(1) L-Glutamate => L-Glutamyl 5-phosphate. ATP + L-Glutamate <=> ADP + L-Glutamyl 5-phosphate (R00239, EC 2.7.2.11). Catalysed by glutamate 5-kinase: proB (ACN19N_05130).
(2) L-Glutamyl 5-phosphate => L-Glutamate 5-semialdehyde. Reaction R03313.
(3) L-Glutamate 5-semialdehyde => (S)-1-Pyrroline-5-carboxylate. L-Glutamate 5-semialdehyde <=> (S)-1-Pyrroline-5-carboxylate + H2O (R03314). Non-enzymatic.
(4) (S)-1-Pyrroline-5-carboxylate => L-Proline. L-Proline + NADP+ <=> (S)-1-Pyrroline-5-carboxylate + NADPH + H+ (R01251, EC 1.5.1.2). Catalysed by pyrroline-5-carboxylate reductase: proC (ACN19N_02795).

## Further reactions
Pyruvate => (S)-2-Acetolactate. (S)-2-Acetolactate + CO2 <=> 2 Pyruvate (R00226, EC 2.2.1.6). Catalysed by acetolactate synthase I/III small subunit: ilvN.
(S)-2-Acetolactate <=> 3-Hydroxy-3-methyl-2-oxobutanoic acid (R05071, EC 1.1.1.86). Catalysed by ketol-acid reductoisomerase: ilvC.
3-Hydroxy-3-methyl-2-oxobutanoic acid => (R)-2,3-Dihydroxy-3-methylbutanoate. (R)-2,3-Dihydroxy-3-methylbutanoate + NADP+ <=> 3-Hydroxy-3-methyl-2-oxobutanoic acid + NADPH + H+ (R04440, EC 1.1.1.86). Catalysed by ketol-acid reductoisomerase: ilvC.
L-Homoserine => O-Succinyl-L-homoserine. Succinyl-CoA + L-Homoserine <=> CoA + O-Succinyl-L-homoserine (R01777, EC 2.3.1.46). Catalysed by homoserine O-acetyltransferase/O-succinyltransferase: metX (ACN19N_02245).
2-Dehydro-3-deoxy-D-arabino-heptonate 7-phosphate => 3-Dehydroquinate. 2-Dehydro-3-deoxy-D-arabino-heptonate 7-phosphate <=> 3-Dehydroquinate + Orthophosphate (R03083, EC 4.2.3.4). Catalysed by 3-dehydroquinate synthase: aroB (ACN19N_01380).
3-Dehydroquinate => 3-Dehydroshikimate. 3-Dehydroquinate <=> 3-Dehydroshikimate + H2O (R03084, EC 4.2.1.10). Catalysed by 3-dehydroquinate dehydratase II: aroQ (ACN19N_08660).
Shikimate => Shikimate 3-phosphate. ATP + Shikimate <=> ADP + Shikimate 3-phosphate (R02412, EC 2.7.1.71). Catalysed by shikimate kinase: aroK (ACN19N_01375).
Glycerone phosphate <=> D-Glyceraldehyde 3-phosphate. D-Glyceraldehyde 3-phosphate <=> Glycerone phosphate (R01015, EC 5.3.1.1). Catalysed by triosephosphate isomerase (TIM): tpiA (ACN19N_14025).
D-Glyceraldehyde 3-phosphate <=> 3-Phospho-D-glyceroyl phosphate. D-Glyceraldehyde 3-phosphate + Orthophosphate + NAD+ <=> 3-Phospho-D-glyceroyl phosphate + NADH + H+ (R01061, EC 1.2.1.12). Catalysed by glyceraldehyde 3-phosphate dehydrogenase (phosphorylating): ACN19N_09965.
3-Phospho-D-glycerate <=> 2-Phospho-D-glycerate. 2-Phospho-D-glycerate <=> 3-Phospho-D-glycerate (R01518, EC 5.4.2.12). Catalysed by 2,3-bisphosphoglycerate-independent phosphoglycerate mutase: gpmI (ACN19N_14490).
L-Methionine => S-Adenosyl-L-methionine. Orthophosphate + Diphosphate + S-Adenosyl-L-methionine <=> ATP + L-Methionine + H2O (R00177, EC 2.5.1.6). Catalysed by S-adenosylmethionine synthetase: metK (ACN19N_07190).
(R)-2-Methylmalate => 2-Methylmaleate. (R)-2-Methylmalate <=> 2-Methylmaleate + H2O (R03896, EC 4.2.1.35). Catalysed by 3-isopropylmalate/(R)-2-methylmalate dehydratase small subunit: leuD (ACN19N_13535).
2-Methylmaleate => D-erythro-3-Methylmalate. 2-Methylmaleate + H2O <=> D-erythro-3-Methylmalate (R03898, EC 4.2.1.35). Catalysed by 3-isopropylmalate/(R)-2-methylmalate dehydratase small subunit: leuD.
D-erythro-3-Methylmalate => 2-Oxobutanoate. 2-Oxobutanoate + CO2 + NADH + H+ <=> D-erythro-3-Methylmalate + NAD+ (R00994, EC 1.1.1.85). Catalysed by 3-isopropylmalate dehydrogenase: leuB (ACN19N_13525).
Chorismate <=> Prephenate (R01715, EC 5.4.99.5). Catalysed by chorismate mutase / prephenate dehydratase: pheA (ACN19N_08995).
Prephenate => Phenylpyruvate. Prephenate <=> Phenylpyruvate + H2O + CO2 (R01373, EC 4.2.1.51). Catalysed by chorismate mutase / prephenate dehydratase: pheA.
Phenylpyruvate => L-Phenylalanine. L-Phenylalanine + 2-Oxoglutarate <=> Phenylpyruvate + L-Glutamate (R00694, EC 2.6.1.9). Catalysed by histidinol-phosphate aminotransferase: hisC (ACN19N_02930).
3-(4-Hydroxyphenyl)pyruvate => L-Tyrosine. L-Tyrosine + 2-Oxoglutarate <=> 3-(4-Hydroxyphenyl)pyruvate + L-Glutamate (R00734, EC 2.6.1.9). Catalysed by histidinol-phosphate aminotransferase: hisC.
Oxaloacetate + Acetyl-CoA => Citrate. Citrate + CoA <=> Acetyl-CoA + H2O + Oxaloacetate (R00351, EC 2.3.3.1, 2.3.3.5). Catalysed by citrate synthase: gltA (ACN19N_11375); 2-methylcitrate synthase: prpC (ACN19N_15175).
L-Arogenate => L-Phenylalanine. L-Arogenate <=> L-Phenylalanine + H2O + CO2 (R00691, EC 4.2.1.51). Catalysed by chorismate mutase / prephenate dehydratase: pheA.
D-Ribose 5-phosphate => 5-Phospho-alpha-D-ribose 1-diphosphate. ATP + D-Ribose 5-phosphate <=> AMP + 5-Phospho-alpha-D-ribose 1-diphosphate (R01049, EC 2.7.6.1). Catalysed by ribose-phosphate pyrophosphokinase: ACN19N_03685.
5-Phospho-alpha-D-ribose 1-diphosphate => 1-(5-Phospho-D-ribosyl)-ATP. 1-(5-Phospho-D-ribosyl)-ATP + Diphosphate <=> ATP + 5-Phospho-alpha-D-ribose 1-diphosphate (R01071, EC 2.4.2.17). Catalysed by ATP phosphoribosyltransferase: hisG (ACN19N_02915).
3-(Imidazol-4-yl)-2-oxopropyl phosphate => L-Histidinol phosphate. L-Histidinol phosphate + 2-Oxoglutarate <=> 3-(Imidazol-4-yl)-2-oxopropyl phosphate + L-Glutamate (R03243, EC 2.6.1.9). Catalysed by histidinol-phosphate aminotransferase: hisC.
3-Methyl-2-oxobutanoic acid => alpha-Isopropylmalate. alpha-Isopropylmalate + CoA <=> Acetyl-CoA + 3-Methyl-2-oxobutanoic acid + H2O (R01213, EC 2.3.3.13). Catalysed by 2-isopropylmalate synthase: leuA (ACN19N_02250).
alpha-Isopropylmalate => (2R,3S)-3-Isopropylmalate. (2R,3S)-3-Isopropylmalate <=> alpha-Isopropylmalate (R10170, EC 4.2.1.33). Catalysed by 3-isopropylmalate/(R)-2-methylmalate dehydratase small subunit: leuD.
(2R,3S)-3-Isopropylmalate => 4-Methyl-2-oxopentanoate. (2R,3S)-3-Isopropylmalate + NAD+ <=> 4-Methyl-2-oxopentanoate + CO2 + NADH + H+ (R10052, EC 1.1.1.85). Catalysed by 3-isopropylmalate dehydrogenase: leuB.
L-Glutamine => L-Glutamate. 2 L-Glutamate + NADP+ <=> L-Glutamine + 2-Oxoglutarate + NADPH + H+ (R00114, EC 1.4.1.13). Catalysed by glutamate synthase (NADPH) large chain: gltB (ACN19N_01390); glutamate synthase (NADPH) small chain: ACN19N_01395.
Glycine <=> L-Serine. 5,10-Methylenetetrahydrofolate + Glycine + H2O <=> Tetrahydrofolate + L-Serine (R00945, EC 2.1.2.1). Catalysed by glycine hydroxymethyltransferase: glyA (ACN19N_07060).
L-Serine => Pyruvate. L-Serine <=> Pyruvate + Ammonia (R00220, EC 4.3.1.19). Catalysed by threonine dehydratase: ilvA.
2-Oxoglutarate <=> L-Glutamate. L-Alanine + 2-Oxoglutarate <=> Pyruvate + L-Glutamate (R00258, EC 2.6.1.2). Catalysed by alanine-synthesizing transaminase: ACN19N_09220.
(S)-1-Pyrroline-5-carboxylate => L-Proline. L-Proline + NAD+ <=> (S)-1-Pyrroline-5-carboxylate + NADH + H+ (R01248, EC 1.5.1.2). Catalysed by pyrroline-5-carboxylate reductase: proC.
O-Phospho-L-serine => L-Cysteine. O-Phospho-L-serine + Hydrogen sulfide <=> L-Cysteine + Orthophosphate (R07274, EC 2.5.1.47). Catalysed by cysteine synthase: cysK.
O-Acetyl-L-serine => S-Sulfo-L-cysteine. O-Acetyl-L-serine + Thiosulfate <=> S-Sulfo-L-cysteine + Acetate (R03132, EC 2.5.1.144). Catalysed by S-sulfo-L-cysteine synthase (O-acetyl-L-serine-dependent): cysM (ACN19N_02630).
L-Histidinol => L-Histidine. L-Histidinol + 2 NAD+ + H2O <=> L-Histidine + 2 NADH + 2 H+ (R01158, EC 1.1.1.23). Catalysed by histidinol dehydrogenase: hisD (ACN19N_02925).

## Modules complete in this genome
Cysteine biosynthesis, serine => cysteine (M00021)
Tryptophan biosynthesis, chorismate => tryptophan (M00023)
Citrate cycle, first carbon oxidation, oxaloacetate => 2-oxoglutarate (M00010)
PRPP biosynthesis, ribose-5P => PRPP (M00005)
Pentose phosphate pathway, non-oxidative phase, fructose-6P => ribose-5P (M00007)
Lysine biosynthesis, succinyl-DAP pathway, aspartate => lysine (M00016)
Isoleucine biosynthesis, threonine => 2-oxobutanoate => isoleucine (M00570)
Arginine biosynthesis, ornithine => arginine (M00844)
